Lactobacillus mucosae LM1 (Tjmoutinho/Lactobacillus): Pentose phosphate pathway
Organism: Limosilactobacillus mucosae LM1
16 reactions and 17 genes.
The model file names no subsystems; reactions are grouped by the subsystem or pathway that their identifiers have in BiGG, VMH, KEGG or MetaCyc, so a group may be only a fragment of its pathway.

1. ATP:D-ribose 5-phosphotransferase, EC 2.7.1.15
   ATP + D-Ribose ⇌ ADP + H+ + ribose-5-phosphate  (cytosol)
   Genes: 1130798_._3_._peg_._1620

2. ATP:D-ribose-5-phosphate diphosphotransferase, EC 2.7.6.1
   ATP + ribose-5-phosphate ⇌ AMP + H+ + PRPP  (cytosol)
   Genes: 1130798_._3_._peg_._281 or 1130798_._3_._peg_._601

3. Sedoheptulose-7-phosphate:D-glyceraldehyde-3-phosphate glycolaldehyde transferase, EC 2.2.1.1
   Glyceraldehyde3-phosphate + Sedoheptulose7-phosphate ⇌ ribose-5-phosphate + D-Xylulose5-phosphate  (cytosol)
   Genes: 1130798_._3_._peg_._1127

4. D-Ribose 1,5-phosphomutase, EC 5.4.2.2, 5.4.2.7
   Ribose 1-phosphate ⇌ ribose-5-phosphate  (cytosol)
   Genes: 1130798_._3_._peg_._950 or 1130798_._3_._peg_._120

5. D-Ribulose-5-phosphate 3-epimerase, EC 5.1.3.1
   D-Ribulose5-phosphate ⇌ D-Xylulose5-phosphate  (cytosol)
   Genes: 1130798_._3_._peg_._494 or 1130798_._3_._peg_._774

6. D-Xylulose 5-phosphate D-glyceraldehyde-3-phosphate-lyase (adding phosphate; acetyl-phosphate-forming), EC 4.1.2.22, 4.1.2.9
   Phosphate + D-Xylulose5-phosphate → H2O + Glyceraldehyde3-phosphate + Acetylphosphate  (cytosol)
   Genes: 1130798_._3_._peg_._1655

7. sedoheptulose-7-phosphate:D-glyceraldehyde-3-phosphate glyceronetransferase, EC 2.2.1.2
   Glyceraldehyde3-phosphate + Sedoheptulose7-phosphate ⇌ D-fructose-6-phosphate + D-Erythrose4-phosphate  (cytosol)
   Genes: 1130798_._3_._peg_._1128

8. 2-deoxy-D-ribose-5-phosphate acetaldehyde-lyase (D-glyceraldehyde-3-phosphate-forming), EC 4.1.2.4
   deoxyribose-5-phosphate ⇌ Acetaldehyde + Glyceraldehyde3-phosphate  (cytosol)
   Genes: 1130798_._3_._peg_._951

9. ATP:2-dehydro-3-deoxy-D-gluconate 6-phosphotransferase, EC 2.7.1.178, 2.7.1.45
   ATP + 2-keto-3-deoxygluconate ⇌ ADP + H+ + 2-Keto-3-deoxy-6-phosphogluconate  (cytosol)
   Genes: 1130798_._3_._peg_._748

10. ATP:(R)-glycerate 2-phosphotransferase, EC 2.7.1.-, 2.7.1.165, 2.7.1.31
   ATP + Glycerate ⇌ ADP + H+ + 2-Phospho-D-glycerate  (cytosol)
   Genes: 1130798_._3_._peg_._133

11. 2-Deoxy-D-ribose 1-phosphate 1,5-phosphomutase, EC 5.4.2.7
   deoxyribose-1-phosphate ⇌ deoxyribose-5-phosphate  (cytosol)
   Genes: 1130798_._3_._peg_._950

12. Deoxyribokinase, EC 2.7.1.15
   ADP + H+ + deoxyribose-5-phosphate ⇌ ATP + Thyminose  (cytosol)
   Genes: 1130798_._3_._peg_._1620

13. ATP:D-Gluconate 6-phosphotransferase, EC 2.7.1.12
   ATP + GLCN ⇌ ADP + H+ + 6-Phospho-D-gluconate  (cytosol)
   Genes: 1130798_._3_._peg_._739 or 1130798_._3_._peg_._739

14. 6-Phospho-D-gluconate:NADP+ 2-oxidoreductase (decarboxylating), EC 1.1.1.351, 1.1.1.44
   NADP + 6-Phospho-D-gluconate → NADPH + CO2 + D-Ribulose5-phosphate  (cytosol)
   Genes: 1130798_._3_._peg_._1671

15. beta-D-Glucose-6-phosphate:NADP+ 1-oxoreductase, EC 1.1.1.49
   NADP + beta-D-Glucose 6-phosphate ⇌ NADPH + H+ + 6-phospho-D-glucono-1-5-lactone  (cytosol)
   Genes: 1130798_._3_._peg_._1670

16. 6-Phospho-D-glucono-1,5-lactone lactonohydrolase, EC 3.1.1.31
   H2O + 6-phospho-D-glucono-1-5-lactone → H+ + 6-Phospho-D-gluconate  (cytosol)
   Genes: 1130798_._3_._peg_._570